Fructose and mannose metabolism in Bacillus cereus VD115
Subsystem of AGORA2 Bacillus cereus VD115, a genome-scale metabolic model of Bacillus cereus VD115, version 2.01. It holds 17 reactions and 32 genes.

1. ATP:erythritol 4-phosphotransferase (ETLPT)
   ATP + Erythritol <-> ADP + D-Erythritol 4-phosphate  (cytosol)
   Genes: IIO_RS19855 or WP_000759980.1

2. D-Fructose 1-Phosphate D-Glyceraldehyde-3-Phosphate-Lyase (FBA2), EC 4.1.2.13
   D-Fructose 1-phosphate <-> Dihydroxyacetone phosphate + D-Glyceraldehyde  (cytosol)
   Genes: IIO_RS21185
   Rhea 30854; KEGG R02568; MetaNetX MNXR99460

3. Triokinase (TRIOK), EC 2.7.1.28
   ATP + D-Glyceraldehyde -> ADP + Glyceraldehyde 3-phosphate + H+  (cytosol)
   Genes: IIO_RS26715 or WP_000869563.1 or IIO_RS11260 or IIO_RS28250 or IIO_RS27485 or IIO_RS18230 or IIO_RS13655
   KEGG R01059; MetaNetX MNXR104940

4. Fructose-2, 6-Bisphosphate 2-Phosphatase (FBP26), EC 3.1.3.46
   beta-D-fructofuranose 2,6-bisphosphate(4-) + H2O -> D-Fructose 6-phosphate + phosphate  (cytosol)
   Genes: IIO_RS09420 or IIO_RS04360 or IIO_RS24480
   KEGG R02731; MetaNetX MNXR99466

5. ADP:D-fructose-6-phosphate 1-phosphotransferase (ADP1P)
   ADP + D-Fructose 6-phosphate <-> AMP + D-Fructose 1,6-bisphosphate + H+  (cytosol)
   Genes: IIO_RS29765 or WP_001132858.1

6. ITP:D-fructose-6-phosphate 1-phosphotransferase (ITPF6PT)
   D-Fructose 6-phosphate + ITP(3-) <-> D-Fructose 1,6-bisphosphate + H+ + IDP(3-)  (cytosol)
   Genes: IIO_RS20300 or IIO_RS20305 or WP_000148220.1

7. Mannose-6-Phosphate Isomerase (MAN6PI), EC 5.3.1.8
   D-Mannose 6-phosphate <-> D-Fructose 6-phosphate  (cytosol)
   Genes: IIO_RS10050
   KEGG R01819; MetaNetX MNXR101382

8. UTP:D-Fructose-6-Phosphate 1-Phosphotransferase (r0191)
   D-Fructose 6-phosphate + UTP -> D-Fructose 1,6-bisphosphate + H+ + UDP  (cytosol)
   Genes: IIO_RS20305 or WP_000148220.1 or IIO_RS20300
   MetaNetX MNXR105312

9. Fucokinase (FK), EC 2.7.1.52
   ATP + L-fucose -> ADP + L-Fucose 1-phosphate + H+  (cytosol)
   Genes: WP_000640841.1 or IIO_RS06645
   MetaNetX MNXR99595

10. mannose-1-phosphate guanylyltransferase (MAN1PT), EC 2.7.7.13
   GTP + H+ + D-Mannose 1-phosphate -> GDP-alpha-D-mannose(2-) + Diphosphate  (cytosol)
   Genes: (WP_000771474.1 or IIO_RS03530) or (IIO_RS03530 or WP_000771474.1)
   Rhea 15232; KEGG R00885; MetaNetX MNXR101375

11. GDP-D-Mannose Dehydratase (GMAND), EC 4.2.1.47
   GDP-alpha-D-mannose(2-) -> GDP-4-dehydro-6-deoxy-alpha-D-mannose(2-) + H2O  (cytosol)
   Genes: IIO_RS11705 or WP_000806307.1
   Rhea 23823; KEGG R00888; MetaNetX MNXR100377

12. Mannose-1-Phosphate Guanylyltransferase (GDP) (MAN1PT2), EC 2.7.7.22
   GDP + H+ + D-Mannose 1-phosphate -> GDP-alpha-D-mannose(2-) + phosphate  (cytosol)
   Genes: IIO_RS11740 or IIO_RS11740
   Rhea 12908; KEGG R00883; MetaNetX MNXR101376

13. Phosphomannomutase (PMANM), EC 5.4.2.8
   D-Mannose 1-phosphate <-> D-Mannose 6-phosphate  (cytosol)
   Genes: IIO_RS03530
   Rhea 11143; KEGG R01818; MetaNetX MNXR101729

14. salicylaldehyde:NAD+ oxidoreductase (SCALDOR)
   H2O + NAD+ + Salicylaldehyde <-> 2 H+ + NADH + Salicylic acid, o-Hydroxybenzoic acid  (cytosol)
   Genes: WP_000414857.1 or WP_000037432.1 or IIO_RS06220 or IIO_RS12965

15. xylose isomerase (XYLI2), EC 5.3.1.5
   D-glucose <-> D-Fructose  (cytosol)
   Genes: IIO_RS23250 or WP_000103666.1
   MetaNetX MNXR93649

16. Hexokinase (D-Fructose:ATP) (HEX7), EC 2.7.1.1, 2.7.1.4
   ATP + D-Fructose -> ADP + D-Fructose 6-phosphate + H+  (cytosol)
   KEGG R00867; MetaNetX MNXR100614

17. UTP:D-Tagatose 6-phosphate 1-phosphotransferase (r0612)
   D-Tagatose 6-phosphate + UTP <-> H+ + D-Tagatose 1,6-biphosphate + UDP  (cytosol)
   Genes: IIO_RS20300 or WP_000148220.1 or IIO_RS20305

Genes: IIO_RS29765, WP_001132858.1, IIO_RS19855, WP_000759980.1, IIO_RS21185, IIO_RS09420, IIO_RS04360, IIO_RS24480, WP_000640841.1, IIO_RS06645, IIO_RS11705, WP_000806307.1, IIO_RS20300, IIO_RS20305, WP_000148220.1, WP_000771474.1, IIO_RS03530, IIO_RS11740, IIO_RS10050, WP_000414857.1, WP_000037432.1, IIO_RS06220, IIO_RS12965, IIO_RS26715, WP_000869563.1, IIO_RS11260, IIO_RS28250, IIO_RS27485, IIO_RS18230, IIO_RS13655, IIO_RS23250, WP_000103666.1